AGORA2 Rahnella aquatilis DLL7529: Vitamin B12 metabolism
Organism: Rahnella aquatilis DLL7529
11 reactions and 4 genes.

1. Cobinamide adenyltransferase, EC 2.5.1.17
   ATP + Cobinamide + proton <=> Adenosyl cobinamide + triphosphate(5-)  (cytosol)

2. Adenosyl cobinamide kinase, EC 2.7.1.156
   Adenosyl cobinamide + ATP => Adenosyl cobinamide phosphate + ADP + proton  (cytosol)

3. Adenosyl cobinamide phosphate guanyltransferase, EC 2.7.1.156
   Adenosyl cobinamide phosphate + GTP + proton => Adenosine-GDP-cobinamide + Diphosphate  (cytosol)

4. Adenosylcobalamin 5-phosphate synthase, EC 3.1.3.73
   Adenosine-GDP-cobinamide + N1-(alpha-D-ribosyl)-5,6-dimethylbenzimidazole => Adenosylcobalamin + GMP + proton  (cytosol)

5. Oxygen Independent coproporphyrinogen-III oxidase, EC 1.3.99.22
   2 S-Adenosyl-L-methionine + Coproporphyrinogen III => 2 Carbon dioxide + 2 5-Deoxyadenosine + 2 L-methionine + Protoporphyrinogen IX  (cytosol)
   Genes: C2125_RS12900

6. protoporphyrinogen oxidase (anaerobic), EC 1.3.3.4
   3 Fumarate + Protoporphyrinogen IX => Protoporphyrin + 3 Succinate  (cytosol)
   Genes: C2125_RS15100

7. alpha-ribazole 5-phosphate phosphatase, EC 3.1.3.-
   N1-(5-Phospho-alpha-D-ribosyl)-5,6-dimethylbenzimidazole + Water => hydrogenphosphate + N1-(alpha-D-ribosyl)-5,6-dimethylbenzimidazole  (cytosol)

8. S adenosyl L methionine uroporphyrinogen III C methyltransferase
   S-Adenosyl-L-methionine + Uroporphyrinogen III <=> S-Adenosyl-L-homocysteine + proton + Precorrin 1  (cytosol)
   Genes: C2125_RS10975 or C2125_RS09450

9. S adenosyl L methionine precorrin 1 C methyltransferase
   S-Adenosyl-L-methionine + Precorrin 1 <=> S-Adenosyl-L-homocysteine + dihydrosirohydrochlorin  (cytosol)
   Genes: C2125_RS09450 or C2125_RS10975

10. sirohydrochlorin dehydrogenase (NAD), EC 1.3.1.76, 2.1.1.107
   dihydrosirohydrochlorin + Nicotinamide adenine dinucleotide => proton + Nicotinamide adenine dinucleotide - reduced + sirohydrochlorin  (cytosol)

11. sirohydrochlorin ferrochelatase, EC 2.1.1.107, 1.3.1.76, 4.99.1.4
   Fe2+ + sirohydrochlorin => 3 proton + Siroheme  (cytosol)
   Genes: C2125_RS09450 or C2125_RS10975